Cardiolipin Biosynthesis CL(a-13:0/a-13:0/i-17:0/i-12:0)[rac] (SMP0356360)

Organism: Homo sapiens
Category: Metabolite Pathway / Metabolic

Summary:
Cardiolipin (CL) is an important component of the inner mitochondrial membrane where it constitutes about 20% of the total lipid composition. It is essential for the optimal function of numerous enzymes that are involved in mitochondrial energy metabolism (Wikipedia). Cardiolipin biosynthesis occurs mainly in the mitochondria, but there also exists an alternative synthesis route for CDP-diacylglycerol that takes place in the endoplasmic reticulum. This second route may supplement this pathway. All membrane-localized enzymes are coloured dark green in the image. First, dihydroxyacetone phosphate (or glycerone phosphate) from glycolysis is used by the cytosolic enzyme glycerol-3-phosphate dehydrogenase [NAD(+)] to synthesize sn-glycerol 3-phosphate. Second, the mitochondrial outer membrane enzyme glycerol-3-phosphate acyltransferase esterifies an acyl-group to the sn-1 position of sn-glycerol 3-phosphate to form 1-acyl-sn-glycerol 3-phosphate (lysophosphatidic acid or LPA). Third, the enzyme 1-acyl-sn-glycerol-3-phosphate acyltransferase converts LPA into phosphatidic acid (PA or 1,2-diacyl-sn-glycerol 3-phosphate) by esterifying an acyl-group to the sn-2 position of the glycerol backbone. PA is then transferred to the inner mitochondrial membrane to continue cardiolipin synthesis. Fourth, magnesium-dependent phosphatidate cytidylyltransferase catalyzes the conversion of PA into CDP-diacylglycerol. Fifth, CDP-diacylglycerol--glycerol-3-phosphate 3-phosphatidyltransferase synthesizes phosphatidylglycerophosphate (PGP). Sixth, phosphatidylglycerophosphatase and protein-tyrosine phosphatase dephosphorylates PGP to form phosphatidylglycerol (PG). Last, cardiolipin synthase catalyzes the synthesis of cardiolipin by transferring a phosphatidyl group from a second CDP-diacylglycerol to PG. It requires a divalent metal cation cofactor.

Proteins:
Glycerol-3-phosphate dehydrogenase [NAD(+)], cytoplasmic (GPD1, P21695); 1-Acyl-sn-glycerol-3-phosphate acyltransferase epsilon (AGPAT5, Q9NUQ2); Phosphatidate cytidylyltransferase 2 (CDS2, O95674); CDP-diacylglycerol--glycerol-3-phosphate 3-phosphatidyltransferase, mitochondrial (PGS1, Q32NB8); Phosphatidylglycerophosphatase and protein-tyrosine phosphatase 1 (PTPMT1, Q8WUK0); Cardiolipin synthase (CRLS1, Q9UJA2); Glycerol-3-phosphate acyltransferase

Genes in the diagram:
GPAM

Metabolites:
Anteisotridecanoyl-CoA; CDP-DG(a-13:0/a-13:0); CDP-DG(i-17:0/i-12:0); Coenzyme A; Cytidine monophosphate; Cytidine triphosphate; Dihydroxyacetone phosphate; Glycerol 3-phosphate; Hydrogen Ion; LysoPA(a-13:0/0:0); NAD; NADH; PA(a-13:0/a-13:0); PG(16:0/16:0); PGP(a-13:0/a-13:0); Phosphate; Pyrophosphate; Water

Reactions among these elements:
1. Dihydroxyacetone phosphate + NADH => Glycerol 3-phosphate + NAD; catalyst: Glycerol-3-phosphate dehydrogenase [NAD(+)], cytoplasmic (GPD1)
2. Anteisotridecanoyl-CoA + Glycerol 3-phosphate => Coenzyme A + LysoPA(a-13:0/0:0); catalyst: Glycerol-3-phosphate acyltransferase (GPAM)
3. LysoPA(a-13:0/0:0) + Anteisotridecanoyl-CoA => PA(a-13:0/a-13:0) + Coenzyme A; catalyst: 1-Acyl-sn-glycerol-3-phosphate acyltransferase epsilon (AGPAT5)
4. Cytidine triphosphate + PA(a-13:0/a-13:0) => Pyrophosphate + CDP-DG(a-13:0/a-13:0); catalyst: Phosphatidate cytidylyltransferase 2 (CDS2)
5. CDP-DG(a-13:0/a-13:0) + Glycerol 3-phosphate => PGP(a-13:0/a-13:0) + Cytidine monophosphate; catalyst: CDP-diacylglycerol--glycerol-3-phosphate 3-phosphatidyltransferase, mitochondrial (PGS1)

References:
PMID 16678169, PMID 21173190, PMID 22409430, PMID 16460752, PMID 24549054, PMID 7772607, PMID 14702039, PMID 17974005